Cardiolipin Biosynthesis CL(i-12:0/i-19:0/a-25:0/a-17:0)[rac] (SMP0470848)

Organism: Homo sapiens
Category: Metabolite Pathway / Metabolic

Description
Cardiolipin (CL) is an important component of the inner mitochondrial membrane where it constitutes about 20% of the total lipid composition. It is essential for the optimal function of numerous enzymes that are involved in mitochondrial energy metabolism (Wikipedia). Cardiolipin biosynthesis occurs mainly in the mitochondria, but there also exists an alternative synthesis route for CDP-diacylglycerol that takes place in the endoplasmic reticulum. This second route may supplement this pathway. All membrane-localized enzymes are coloured dark green in the image. First, dihydroxyacetone phosphate (or glycerone phosphate) from glycolysis is used by the cytosolic enzyme glycerol-3-phosphate dehydrogenase [NAD(+)] to synthesize sn-glycerol 3-phosphate. Second, the mitochondrial outer membrane enzyme glycerol-3-phosphate acyltransferase esterifies an acyl-group to the sn-1 position of sn-glycerol 3-phosphate to form 1-acyl-sn-glycerol 3-phosphate (lysophosphatidic acid or LPA). Third, the enzyme 1-acyl-sn-glycerol-3-phosphate acyltransferase converts LPA into phosphatidic acid (PA or 1,2-diacyl-sn-glycerol 3-phosphate) by esterifying an acyl-group to the sn-2 position of the glycerol backbone. PA is then transferred to the inner mitochondrial membrane to continue cardiolipin synthesis. Fourth, magnesium-dependent phosphatidate cytidylyltransferase catalyzes the conversion of PA into CDP-diacylglycerol. Fifth, CDP-diacylglycerol--glycerol-3-phosphate 3-phosphatidyltransferase synthesizes phosphatidylglycerophosphate (PGP). Sixth, phosphatidylglycerophosphatase and protein-tyrosine phosphatase dephosphorylates PGP to form phosphatidylglycerol (PG). Last, cardiolipin synthase catalyzes the synthesis of cardiolipin by transferring a phosphatidyl group from a second CDP-diacylglycerol to PG. It requires a divalent metal cation cofactor.

References
PMID 16678169, PMID 21173190, PMID 22409430, PMID 18238778, PMID 24549054, PMID 7772607, PMID 14702039, PMID 17974005